Model Exported from COBRA Toolbox (emilpaulitz/PCM): 2-Oxocarboxylic acid metabolism
Organism: an organism or community that the file does not name
45 reactions and 46 genes.

1. ATP:L-aspartate 4-phosphotransferase (R00480), EC 2.7.2.4
   Adenosine 5-triphosphate + Aspartate → Adenosine 5-diphosphate + Aspartyl-4-phosphate  (chloroplast)
   Genes: LOC109823820 or LOC109824940 or LOC109842972 or LOC109850085

2. ATP:N-acetyl-L-glutamate 5-phosphotransferase (R02649), EC 2.7.2.8
   Adenosine 5-triphosphate + H+, proton + N-Acetyl-L-glutamate ⇌ Adenosine 5-diphosphate + N-Acetyl-L-glutamate 5-phosphate  (chloroplast)

3. N-acetyl-L-glutamate-5-semialdehyde:NADP+ 5-oxidoreductase (phosphrylating) (R03443), EC 1.2.1.38
   Nicotinamide adenine dinucleotide phosphate + Orthophosphate + H+, proton + N-Acetyl-L-glutamate 5-semialdehyde ⇌ Nicotinamide adenine dinucleotide phosphate - reduced + N-Acetyl-L-glutamate 5-phosphate  (chloroplast)

4. L-Aspartate-4-semialdehyde:NADP+ oxidoreductase (phosphorylating) (R02291), EC 1.2.1.11
   Nicotinamide adenine dinucleotide phosphate + Orthophosphate + Aspartate 4-semialdehyde ⇌ Nicotinamide adenine dinucleotide phosphate - reduced + H+, proton + Aspartyl-4-phosphate  (chloroplast)

5. oxalosuccinate carboxy-lyase (2-oxoglutarate-forming) (R00268), EC 1.1.1.42
   Oxalosuccinate ⇌ CO2, carbon dioxide + alpha-Ketoglutarate, 2-Oxoglutarate + 2 H+, proton  (chloroplast)
   Genes: LOC109837351 or lcl_NC_033794.1_prot_XP_020251420.1_2978 or lcl_NC_033797.1_prot_XP_020261143.1_1923

6. L-alanine:2-oxoglutarate aminotransferase (R00258), EC 2.6.1.2
   alpha-Ketoglutarate, 2-Oxoglutarate + L-Alanine ⇌ Pyruvate + Glutamate  (chloroplast)
   Genes: lcl_NC_033796.1_prot_XP_020256688.1_1536

7. pyruvate:2-oxobutanoate acetaldehydetransferase (decarboxylating) (R08648), EC 2.2.1.6
   Pyruvate + 2 H+, proton + 2-Oxobutanoate → CO2, carbon dioxide + (S)-2-Aceto-2-hydroxybutanoate  (chloroplast)

8. (S)-2-Aceto-2-hydroxybutanoate:NADP+ oxidoreductase (isomerizing) (R05069), EC 1.1.1.86
   (S)-2-Aceto-2-hydroxybutanoate ⇌ (R)-3-Hydroxy-3-methyl-2-oxopentanoate  (chloroplast)
   Genes: lcl_NC_033794.1_prot_XP_020272448.1_442 or lcl_NC_033798.1_prot_XP_020265027.1_3316

9. (R)-2,3-Dihydroxy-3-methylpentanoate:NADP+ oxidoreductase (isomerizing) (R05068), EC 1.1.1.86
   Nicotinamide adenine dinucleotide phosphate + (R)-2,3-Dihydroxy-3-methylpentanoate ⇌ Nicotinamide adenine dinucleotide phosphate - reduced + H+, proton + (R)-3-Hydroxy-3-methyl-2-oxopentanoate  (chloroplast)
   Genes: lcl_NC_033794.1_prot_XP_020272448.1_442 or lcl_NC_033798.1_prot_XP_020265027.1_3316

10. Isocitrate:NADP+ oxidoreductase (R01899), EC 1.1.1.42
   Nicotinamide adenine dinucleotide phosphate + 2 H+, proton + Isocitrate ⇌ Nicotinamide adenine dinucleotide phosphate - reduced + Oxalosuccinate  (chloroplast)
   Genes: LOC109837351 or lcl_NC_033794.1_prot_XP_020251420.1_2978 or lcl_NC_033797.1_prot_XP_020261143.1_1923

11. N2-Acetyl-L-ornithine:L-glutamate N-acetyltransferase (R02282), EC 2.3.1.35
   Glutamate + H+, proton + N-Acetylornithine → L-Ornithine + N-Acetyl-L-glutamate  (chloroplast)
   Genes: LOC109846567

12. acetyl-CoA:L-glutamate N-acetyltransferase (R00259), EC 2.3.1.1
   [FA0705] CoA 2:0 [Acetyl coenzyme A] + Glutamate + H+, proton ⇌ Coenzyme A + N-Acetyl-L-glutamate  (chloroplast)
   Genes: LOC109846567

13. N2-Acetyl-L-ornithine:2-oxoglutarate aminotransferase (R02283), EC 2.6.1.11
   alpha-Ketoglutarate, 2-Oxoglutarate + H+, proton + N-Acetylornithine ⇌ Glutamate + N-Acetyl-L-glutamate 5-semialdehyde  (chloroplast)
   Genes: LOC109842833

14. L-Aspartate:2-oxoglutarate aminotransferase (R00355), EC 2.6.1.1
   alpha-Ketoglutarate, 2-Oxoglutarate + Aspartate ⇌ Glutamate + Oxaloacetate  (chloroplast)
   Genes: LOC109839520 or lcl_NC_033801.1_prot_XP_020240732.1_1092 or lcl_NC_033801.1_prot_XP_020240733.1_1093

15. L-Phenylalanine:2-oxoglutarate aminotransferase (R00694), EC 2.6.1.1, 2.6.1.9
   alpha-Ketoglutarate, 2-Oxoglutarate + Phenylalanine ⇌ Glutamate + Phenylpyruvate  (chloroplast)
   Genes: LOC109839520 or lcl_NC_033801.1_prot_XP_020240732.1_1092 or lcl_NC_033801.1_prot_XP_020240733.1_1093

16. L-Leucine:2-oxoglutarate aminotransferase (R01090), EC 2.6.1.42
   alpha-Ketoglutarate, 2-Oxoglutarate + L-Leucine ⇌ Glutamate + 4-Methyl-2-oxopentanoate  (chloroplast)

17. L-Valine:2-oxoglutarate aminotransferase (R01214), EC 2.6.1.42
   alpha-Ketoglutarate, 2-Oxoglutarate + L-Valine ⇌ Glutamate + 3-Methyl-2-oxobutanoate  (chloroplast)

18. acetyl-CoA:3-methyl-2-oxobutanoate C-acetyltransferase (thioester-hydrolysing, carboxymethyl-forming); (R01213), EC 2.3.3.13
   H2O, water + [FA0705] CoA 2:0 [Acetyl coenzyme A] + 3-Methyl-2-oxobutanoate → Coenzyme A + H+, proton + alpha-Isopropylmalate  (chloroplast)

19. 2-Isopropylmalate hydro-lyase (R03968), EC 4.2.1.33
   2 H+, proton + alpha-Isopropylmalate ⇌ H2O, water + 2-Isopropylmaleate  (chloroplast)
   Genes: At2g43090 and lcl_NC_033795.1_prot_XP_020253423.1_1323

20. acetyl-CoA:oxaloacetate C-acetyltransferase (thioester-hydrolysing) (R00351), EC 2.3.3.1, 2.3.3.3, 2.3.3.5, 2.3.3.16
   H2O, water + [FA0705] CoA 2:0 [Acetyl coenzyme A] + Oxaloacetate → Coenzyme A + H+, proton + Citrate  (chloroplast)
   Genes: lcl_NC_033795.1_prot_XP_020252553.1_205 or lcl_NC_033795.1_prot_XP_020252554.1_206 or lcl_NC_033801.1_prot_XP_020241905.1_4113

21. 3-Isopropylmalate hydro-lyase (R04001), EC 4.2.1.33
   2 H+, proton + (2R,3S)-3-Isopropylmalate ⇌ H2O, water + 2-Isopropylmaleate  (chloroplast)
   Genes: At2g43090 and lcl_NC_033795.1_prot_XP_020253423.1_1323

22. citrate hydro-lyase (cis-aconitate-forming) (R01325), EC 4.2.1.3
   Citrate ⇌ H2O, water + cis-Aconitate  (chloroplast)
   Genes: LOC109850513 or lcl_NC_033797.1_prot_XP_020261679.1_2734 or lcl_NC_033800.1_prot_XP_020276119.1_4506 or lcl_NC_033800.1_prot_XP_020276120.1_4508 or lcl_NC_033800.1_prot_XP_020276122.1_4507

23. isocitrate hydro-lyase (cis-aconitate-forming) (R01900), EC 4.2.1.3
   Isocitrate ⇌ H2O, water + cis-Aconitate  (chloroplast)
   Genes: LOC109850513 or lcl_NC_033797.1_prot_XP_020261679.1_2734 or lcl_NC_033800.1_prot_XP_020276119.1_4506 or lcl_NC_033800.1_prot_XP_020276120.1_4508 or lcl_NC_033800.1_prot_XP_020276122.1_4507

24. (R)-2,3-Dihydroxy-3-methylbutanoate hydro-lyase (R04441), EC 4.2.1.9
   (R)-2,3-dihydroxy-3-methylbutanoate ⇌ H2O, water + 3-Methyl-2-oxobutanoate  (chloroplast)
   Genes: lcl_NC_033800.1_prot_XP_020273665.1_2530

25. 2-methylmaleate hydratase; (R03898), EC 4.2.1.35
   H2O, water + 2-Methylmaleate → D-erythro-3-Methylmalate  (chloroplast)
   Genes: lcl_NC_033795.1_prot_XP_020253423.1_1323
   Note: Evidence and GPR from Uniprot or BRENDA

26. rxn05109 (R07399), EC 2.3.3.21
   H2O, water + Pyruvate + [FA0705] CoA 2:0 [Acetyl coenzyme A] + H+, proton → Coenzyme A + (R)-2-Methylmalate  (chloroplast)
   Genes: unknown gene
   Note: Evidence and GPR from Uniprot or BRENDA

27. (R)-2-methylmalate hydro-lyase (2-methylmaleate-forming) (R03896), EC 4.2.1.35
   (R)-2-Methylmalate → H2O, water + 2-Methylmaleate  (chloroplast)
   Genes: lcl_NC_033795.1_prot_XP_020253423.1_1323
   Note: Evidence and GPR from Uniprot or BRENDA

28. N2-acetyl-L-ornithine amidohydrolase (R00669), EC 3.5.1.14, 3.5.1.16
   H2O, water + N-Acetylornithine → Acetate + L-Ornithine + H+, proton  (chloroplast)
   Genes: Potri.001G143200 or Potri.003G091100
   Note: Evidence and GPR from Uniprot or BRENDA

29. (R)-2,3-Dihydroxy-3-methylbutanoate:NADP+ oxidoreductase (isomerizing) (R04440), EC 1.1.1.86
   Nicotinamide adenine dinucleotide phosphate + (R)-2,3-dihydroxy-3-methylbutanoate ⇌ Nicotinamide adenine dinucleotide phosphate - reduced + H+, proton + 3-Hydroxy-3-methyl-2-oxobutanoic acid  (chloroplast)
   Genes: lcl_NC_033794.1_prot_XP_020272448.1_442 or lcl_NC_033798.1_prot_XP_020265027.1_3316

30. 2-oxoadipate dehydrogenase complex (R01933), EC 1.2.1.-
   Nicotinamide adenine dinucleotide + Coenzyme A + 3 H+, proton + 2-Oxoadipate → Nicotinamide adenine dinucleotide - reduced + CO2, carbon dioxide + Glutaryl-CoA  (chloroplast)
   Genes: lcl_NC_033797.1_prot_XP_020260218.1_647 or lcl_NC_033797.1_prot_XP_020260219.1_646 or lcl_NC_033799.1_prot_XP_020269837.1_207 or lcl_NC_033801.1_prot_XP_020243318.1_2765
   Note: Imported from aragem model, gpr from Uniprot

31. Isocitrate:NADP+ oxidoreductase (decarboxylating) (R00267), EC 1.1.1.42
   Nicotinamide adenine dinucleotide phosphate + Isocitrate ⇌ Nicotinamide adenine dinucleotide phosphate - reduced + CO2, carbon dioxide + alpha-Ketoglutarate, 2-Oxoglutarate  (chloroplast)
   Genes: LOC109837351 or lcl_NC_033794.1_prot_XP_020251420.1_2978 or lcl_NC_033797.1_prot_XP_020261143.1_1923

32. 2-oxoglutarate:NAD+ 2-oxidoreductase (CoA-succinylating); (R08549), EC 1.2.1.105
   Nicotinamide adenine dinucleotide + Coenzyme A + alpha-Ketoglutarate, 2-Oxoglutarate → Nicotinamide adenine dinucleotide - reduced + CO2, carbon dioxide + H+, proton + Succinyl-CoA  (chloroplast)
   Genes: lcl_NC_033794.1_prot_XP_020244122.1_1632
   Note: Evidence and GPR from Uniprot or BRENDA

33. (S)-3-methyl-2-oxopentanoate:NAD+ 2-oxidoreductase (CoA-methylbutanoylating) (R03171), EC 1.2.1.25
   Nicotinamide adenine dinucleotide + Coenzyme A + 3 H+, proton + (S)-3-Methyl-2-oxopentanoic acid ⇌ Nicotinamide adenine dinucleotide - reduced + CO2, carbon dioxide + (S)-2-Methylbutanoyl-CoA  (chloroplast)
   Genes: lcl_NC_033798.1_prot_XP_020268437.1_1872 or lcl_NC_033802.1_prot_XP_020246298.1_306 or lcl_NC_033802.1_prot_XP_020246299.1_307 or lcl_NC_033802.1_prot_XP_020246300.1_305 or rbcL_GeneID:33018184_ribulose_1
   Note: Evidence and GPR from Uniprot or BRENDA

34. 3-methyl-2-oxobutanoate:NAD+ oxidoreductase (CoA-mehtylpropanoylating) (R01210), EC 1.2.1.25
   Nicotinamide adenine dinucleotide + Coenzyme A + 3-Methyl-2-oxobutanoate → Nicotinamide adenine dinucleotide - reduced + CO2, carbon dioxide + 2-Methylpropanoyl-CoA  (chloroplast)
   Genes: lcl_NC_033802.1_prot_XP_020246298.1_306 or lcl_NC_033802.1_prot_XP_020246299.1_307 or lcl_NC_033802.1_prot_XP_020246300.1_305
   Note: Evidence and GPR from Uniprot or BRENDA

35. citrate hydroxymutase (R01324), EC 4.2.1.3
   Citrate ⇌ Isocitrate  (chloroplast)
   Genes: LOC109850513 or lcl_NC_033797.1_prot_XP_020261679.1_2734 or lcl_NC_033800.1_prot_XP_020276119.1_4506 or lcl_NC_033800.1_prot_XP_020276120.1_4508 or lcl_NC_033800.1_prot_XP_020276122.1_4507

36. (2R,3S)-3-isopropylmalate hydro-lyase (2-isopropylmaleate-forming) (R10170), EC 4.2.1.33
   (2R,3S)-3-Isopropylmalate ⇌ alpha-Isopropylmalate  (chloroplast)
   Genes: At2g43090 and lcl_NC_033795.1_prot_XP_020253423.1_1323

37. 4-methyl-2-oxopentanoate:NAD+ oxidoreductase (CoA-mehtylpropanoylating) (R01651), EC 1.2.1.25
   Nicotinamide adenine dinucleotide + Coenzyme A + 4-Methyl-2-oxopentanoate → Nicotinamide adenine dinucleotide - reduced + CO2, carbon dioxide + 3-Methylbutanoyl-CoA  (chloroplast)
   Genes: Potri.T029700 or Potri.010G011300 or Potri.005G185400 or Potri.008G219650 or Potri.008G219700 or Potri.005G064000 or Potri.008G100800
   Note: Evidence and GPR from Uniprot or BRENDA

38. (R)-2,3-Dihydroxy-3-methylpentanoate hydro-lyase (R05070), EC 4.2.1.9
   (R)-2,3-Dihydroxy-3-methylpentanoate → H2O, water + (S)-3-Methyl-2-oxopentanoic acid  (chloroplast)
   Genes: lcl_NC_033800.1_prot_XP_020273665.1_2530

39. (2R,3S)-3-isopropylmalate:NAD+ oxidoreductase (R10052), EC 1.1.1.85
   Nicotinamide adenine dinucleotide + (2R,3S)-3-Isopropylmalate → Nicotinamide adenine dinucleotide - reduced + CO2, carbon dioxide + 4-Methyl-2-oxopentanoate  (chloroplast)

40. 2-(3'-methylthio)hexylmalate hydroxymutase (R08641), EC 4.2.1.170
   2-(6'-Methylthio)hexylmalic acid → 3-(6'-Methylthio)hexylmalic acid  (chloroplast)
   Genes: lcl_NC_033795.1_prot_XP_020253423.1_1323
   Note: Imported from aragem model, gpr from Uniprot

41. 2-(3'-methylthio)butylmalate hydroxymutase (R08628), EC 4.2.1.170
   2-(4'-Methylthio)butylmalic acid → 3-(4'-Methylthio)butylmalic acid  (chloroplast)
   Genes: lcl_NC_033795.1_prot_XP_020253423.1_1323
   Note: Imported from aragem model, gpr from Uniprot

42. 2-(3'-methylthio)heptylmalate hydroxymutase (R08645), EC 4.2.1.170
   2-(7'-Methylthio)heptylmalic acid → 3-(7'-Methylthio)heptylmalic acid  (chloroplast)
   Genes: lcl_NC_033795.1_prot_XP_020253423.1_1323
   Note: Imported from aragem model, gpr from Uniprot

43. 2-(3'-methylthio)propylmalate hydroxymutase (R08624), EC 4.2.1.170
   2-(3'-Methylthio)propylmalic acid → 3-(3'-Methylthio)propylmalic acid  (chloroplast)
   Genes: lcl_NC_033795.1_prot_XP_020253423.1_1323
   Note: Imported from aragem model, gpr from Uniprot

44. 2-(3'-methylthio)pentylmalate hydroxymutase (R08634), EC 4.2.1.170
   2-(5'-Methylthio)pentylmalic acid → 3-(5'-Methylthio)pentylmalic acid  (chloroplast)
   Genes: lcl_NC_033795.1_prot_XP_020253423.1_1323
   Note: Imported from aragem model, gpr from Uniprot

45. tetrahomomethionine:2-oxo-acid aminotransferase (R08638), EC 2.6.1.-
   2-Oxo-8-methylthiooctanoic acid + L-Amino acid → 2-Oxo acid + Tetrahomomethionine  (chloroplast)
   Genes: lcl_NC_033794.1_prot_XP_020273373.1_572 or lcl_NC_033801.1_prot_XP_020240732.1_1092 or lcl_NC_033801.1_prot_XP_020240733.1_1093
   Note: Imported from aragem model, gpr from Uniprot